One subsystem of 1121360.3 (emmamglass/ProbioticsAndWomensHealth), a genome-scale metabolic model of Corynebacterium freiburgense DSM 45254: 12 reactions and 17 genes.
The model file names no subsystems; reactions are grouped by the subsystem or pathway that their identifiers have in BiGG, VMH, KEGG or MetaCyc, so a group may be only a fragment of its pathway.
The model names genes by KEGG entries, such as sob:CSE16_11390. These are probably homologs, not this organism's own genes.

reaction | equation | compartment | EC | gene rule | PMID
Glycerophosphodiester phosphodiesterase (Glycerophosphoethanolamine) | Glycerophosphoethanolamine + H2O -> Glycerol-3-phosphate + Aminoethanol + H+ | cytosol | 3.1.4.2, 3.1.4.46 | sob:CSE16_11390 or awo:Awo_c33580 or cmv:CMUST_13800 | -
CDPdiacylglycerol:sn-glycerol-3-phosphate 3-phosphatidyltransferase | CDP-diacylglycerol + Glycerol-3-phosphate <-> Phosphatidylglycerophosphate + CMP + H+ | cytosol | 2.7.8.5 | cted:CTEST_07490 or cstr:CBE89_05870 | -
1.1.1.8-RXN | NAD + Glycerol-3-phosphate <-> NADH + H+ + Glycerone-phosphate | cytosol | 1.1.1.8, 1.1.1.94 | caqu:CAQU_05670 | -
Glycerol-3-Phosphate Dehydrogenase (Nad(P)+)-(Nadp) | NADP + Glycerol-3-phosphate <-> NADPH + H+ + Glycerone-phosphate | cytosol | 1.1.1.94 | caqu:CAQU_05670 | -
RXN-6841 | FAD + Glycerol-3-phosphate <-> Glycerone-phosphate + FADH2 | cytosol | 1.1.5.3, 1.1.99.5 | cgk:CGERO_09060 or cmv:CMUST_07780 | -
Phosphatidylethanolamine phosphatidohydrolase | H2O + Phosphatidylethanolamine <-> H+ + Aminoethanol + 1,2-diacyl-sn-glycerol 3-phosphate | cytosol | 3.1.4.4 | jaj:EKL02_12380 | -
CTP:phosphatidate cytidyltransferase | 1,2-diacyl-sn-glycerol 3-phosphate + CTP <-> PPi + CDP-diacylglycerol | cytosol | 2.7.7.41 | cei:CEPID_07805 | -
CDP-diacylglycerol:choline O-phosphatidyltransferase | Choline + CDP-diacylglycerol <-> CMP + H+ + Lecithin | cytosol | 2.7.8.24 | arca:HC352_03385 | -
Phosphatidylcholine phosphatidohydrolase | Lecithin + H2O <-> H+ + Choline + 1,2-diacyl-sn-glycerol 3-phosphate | cytosol | 3.1.4.4 | jaj:EKL02_12380 | -
Sn-Glycero-3-Phosphocholine Glycerophosphohydrolase | Glycerophosphocholine + H2O -> Choline + H+ + Glycerol-3-phosphate | cytosol | 3.1.4.2, 3.1.4.46 | sob:CSE16_11390 or awo:Awo_c33580 or cmv:CMUST_13800 | -
Phsophatidyl-L-serine carboxy-lyase | ps_BS + H+ <-> Phosphatidylethanolamine + CO2 | cytosol | 4.1.1.65 | lbi:LEPBI_I2554 or lwl:FHG68_12300 or tts:Ththe16_1193 or lmay:DPV73_12325 | -
cardiolipin synthase | 2 Phosphatidylglycerol <-> Glycerol + Cardiolipin | cytosol | 2.7.8.- | cpeg:CPELA_01510 or xph:XppCFBP6546_13635 | -

Subsystem: Glycerophospholipid metabolism